Citric Acid Cycle in an organism or community that the file does not name
Subsystem of SRR9206222.asm1 (Gibbons-Lab/2021_microbiome_course_data), a genome-scale metabolic model of an organism or community that the file does not name. It holds 16 reactions and 21 genes.
The model file names no subsystems; reactions are grouped by the subsystem or pathway that their identifiers have in BiGG, VMH, KEGG or MetaCyc, so a group may be only a fragment of its pathway.

- Coenzyme A + S Succinyldihydrolipoamide → Dihydrolipoamide + Succinyl-CoA in the cytosol. Oxoglutarate dehydrogenase (dihydrolipoamide S-succinyltransferase) (EC 2.3.1.61), encoded by k141_60_218. MetaNetX MNXR95656.
- ATP + Coenzyme A + Succinate ⇌ ADP + Phosphate + Succinyl-CoA in the cytosol. Succinyl-CoA synthetase (ADP-forming) (EC 6.2.1.5), encoded by k141_91_290 or (k141_68_152 and k141_68_153). Rhea 17661, 17662; KEGG R00405; MetaNetX MNXR104635.
- Flavin adenine dinucleotide reduced + Fumarate → Flavin adenine dinucleotide oxidized + Succinate in the cytosol. FRD (EC 1.3.5.1), encoded by k141_91_284. Rhea 30343, 30344; KEGG R00408; MetaNetX MNXR99636.
- Fumarate + Menaquinol 8 → Menaquinone 8 + Succinate in the cytosol. Fumarate reductase, encoded by k141_91_284. Rhea 29215, 29216; MetaNetX MNXR99637.
- 2-Demethylmenaquinol 8 + Fumarate → 2-Demethylmenaquinone 8 + Succinate in the cytosol. Fumarate reductase (EC 1.3.99.1), encoded by k141_91_284. MetaNetX MNXR99639.
- Fumarate + H2O ⇌ L-Malate in the cytosol. Fumarase (EC 4.2.1.2), encoded by k141_104_11 or k141_98_20. Rhea 12460, 12461; KEGG R01082; MetaNetX MNXR99705.
- L-Malate + Nicotinamide adenine dinucleotide ⇌ H+ + Nicotinamide adenine dinucleotide - reduced + Oxaloacetate in the cytosol. Malate dehydrogenase (EC 1.1.1.299, 1.1.1.37), encoded by k141_21_66. Rhea 21432, 21433; KEGG R00342; MetaNetX MNXR101439.
- Acetyl-CoA + H2O + Oxaloacetate → Citrate + Coenzyme A + H+ in the cytosol. Citrate synthase (EC 2.3.3.1, 2.3.3.16, 2.3.3.3), encoded by k141_102_87. Rhea 16845, 16846; KEGG R00351; MetaNetX MNXR96920.
- Citrate ⇌ Isocitrate in the cytosol. Aconitate hydratase (EC 4.2.1.3), encoded by k141_102_85 or (k141_55_26 and k141_55_27). Rhea 10336, 10337; KEGG R01324; MetaNetX MNXR95384.
- Cis-Aconitate + H2O ⇌ Isocitrate in the cytosol. Aconitase (half-reaction B, Isocitrate hydro-lyase) (EC 4.2.1.3), encoded by k141_102_85. Rhea 22144, 22145; KEGG R01900; MetaNetX MNXR95387.
- Isocitrate + Nicotinamide adenine dinucleotide phosphate ⇌ 2-Oxoglutarate + CO2 + Nicotinamide adenine dinucleotide phosphate - reduced in the cytosol. Isocitrate dehydrogenase (NADP) (EC 1.1.1.42), encoded by k141_102_86. Rhea 19629, 19630; KEGG R00267; MetaNetX MNXR100781.
- 2-Oxoglutarate + Coenzyme A + Nicotinamide adenine dinucleotide → CO2 + Nicotinamide adenine dinucleotide - reduced + Succinyl-CoA in the cytosol. 2-Oxogluterate dehydrogenase (EC 1.2.1.52, 1.2.4.2, 1.8.1.4, 2.3.1.61), encoded by k141_61_7 or k141_91_286 or (k141_60_218 and k141_60_220) or (k141_60_218 and k141_91_286). Rhea 27786, 27787; KEGG R08549; MetaNetX MNXR95655.
- 2-Oxoglutarate + Coenzyme A + 2 Oxidized ferredoxin → CO2 + 2 Reduced ferredoxin + H+ + Succinyl-CoA in the cytosol. MNXR84838, encoded by k141_34_26 and k141_34_27.
- 2-Oxoglutarate + H+ → CO2 + Succinic semialdehyde in the cytosol. 2 oxoglutarate decarboxylase (EC 4.1.1.71), encoded by k141_54_121 or k141_74_6. Rhea 10524, 10525; KEGG R00272; MetaNetX MNXR102243.
- Citrate ⇌ Cis-Aconitate + H2O in the cytosol. Aconitase (half-reaction A, Citrate hydro-lyase) (EC 4.2.1.3), encoded by k141_102_85. Rhea 10228, 10229; KEGG R01325; MetaNetX MNXR95386.
- Flavin adenine dinucleotide reduced + Fumarate → Flavin adenine dinucleotide oxidized + Succinate in the cytosol. Succinate dehydrogenase (EC 1.3.5.1), encoded by k141_91_157 or k141_91_284. Rhea 30343, 30344; KEGG R00408; MetaNetX MNXR99636.

Genes: k141_102_85, k141_55_26, k141_55_27, k141_61_7, k141_91_286, k141_60_218, k141_60_220, k141_102_87, k141_91_284, k141_104_11, k141_98_20, k141_102_86, k141_34_26, k141_34_27, k141_21_66, k141_54_121, k141_74_6, k141_91_157, k141_91_290, k141_68_152, k141_68_153